574093.3 (emmamglass/PATHGENN): Nitrotoluene degradation
Organism: Streptococcus pneumoniae AP200
4 reactions and 2 genes.
The model file names no subsystems; reactions are grouped by the subsystem or pathway that their identifiers have in BiGG, VMH, KEGG or MetaCyc, so a group may be only a fragment of its pathway.
The model names genes by KEGG entries, such as pbm:CL52_14600. These are probably homologs, not this organism's own genes.

1. R09233, EC 1.14.12.-, 1.14.12.24
   2,4-DNT + NADH + O2 + H+ <=> 4-Methyl-5-nitrocatechol + NAD + Nitrite  (cytosol)
   Genes: pbm:CL52_14600

2. rxn07804, EC 1.-.-.-
   Trinitrotoluene + 2 NADPH + 2 H+ <=> 4-Hydroxylamino-2,6-dinitrotoluene + H2O + 2 NADP  (cytosol)
   Genes: ccyn:CGC48_05255

3. rxn07807, EC 1.-.-.-
   2 NADH + 2 H+ + Trinitrotoluene <=> H2O + 2 NAD + 4-Hydroxylamino-2,6-dinitrotoluene  (cytosol)
   Genes: ccyn:CGC48_05255

4. rxn07832, EC 1.-.-.-
   2 NADH + 2 H+ + Trinitrotoluene <=> 2-Hydroxylamino-4,6-dinitrotoluene + H2O + 2 NAD  (cytosol)
   Genes: ccyn:CGC48_05255